One subsystem of AGORA2 Citrobacter sp A1, a genome-scale metabolic model of Citrobacter sp A1, version 2.01: 15 reactions and 14 genes.

1. N-Acetylglucosamine Kinase, EC 2.7.1.59
   N-acetyl-D-glucosamine + ATP => N-acetyl-D-glucosamine 6-phosphate(2-) + ADP + H+  (cytosol)

2. N-Acetylglucosamine-6-Phosphate Deacetylase, EC 3.5.1.25
   N-acetyl-D-glucosamine 6-phosphate(2-) + H2O => Acetate + D-Glucosamine 6-phosphate  (cytosol)
   Genes: WYG_RS22185

3. Glucosamine-6-Phosphate Deaminase, EC 3.5.99.6
   D-Glucosamine 6-phosphate + H2O => D-Fructose 6-phosphate + Ammonium  (cytosol)
   Genes: WYG_RS22180

4. Glutamine-Fructose-6-Phosphate Transaminase, EC 2.6.1.16
   D-Fructose 6-phosphate + L-glutamine => D-Glucosamine 6-phosphate + L-glutamate  (cytosol)
   Genes: WYG_RS05690

5. N-acetylmannosamine 6-phosphate epimerase, EC 5.1.3.9
   N-acetyl-D-mannosamine 6-phosphate(2-) <=> N-acetyl-D-glucosamine 6-phosphate(2-)  (cytosol)
   Genes: WYG_RS09925

6. N-Acetylneuraminate lyase, EC 4.1.3.3
   N-acetylneuraminate => N-acetyl-D-mannosamine + Pyruvate  (cytosol)
   Genes: WYG_RS19060

7. N-Acetyl-D-Mannosamine Kinase, EC 2.7.1.60
   N-acetyl-D-mannosamine + ATP => N-acetyl-D-mannosamine 6-phosphate(2-) + ADP + H+  (cytosol)
   Genes: WYG_RS19070

8. UDP-N-acetyl-D-glucosamine 2-epimerase (Hydrolysis), EC 3.2.1.183, 5.1.3.14, 5.1.3.7
   H2O + UDP-N-acetyl-alpha-D-glucosamine(2-) <=> N-acetyl-D-mannosamine + H+ + UDP  (cytosol)
   Genes: WYG_RS07970

9. Hexokinase (D-Glucosamine:ATP), EC 2.7.1.1, 2.7.1.8
   ATP + D-Glucosamine => ADP + D-Glucosamine 6-phosphate + H+  (cytosol)

10. UDP-N-Acetylglucosamine Diphosphorylase, EC 2.7.7.23
   N-Acetyl-D-glucosamine 1-phosphate + H+ + UTP => Diphosphate + UDP-N-acetyl-alpha-D-glucosamine(2-)  (cytosol)
   Genes: WYG_RS05695 and WYG_RS05695

11. UDP-N-acetylglucosamine 2-epimerase, EC 5.1.3.14
   UDP-N-acetyl-alpha-D-glucosamine(2-) <=> UDP-N-acetyl-D-mannosamine  (cytosol)
   Genes: WYG_RS07970

12. UDP-N-acetyl-D-mannosamine oxidoreductase, EC 1.1.1.336
   H2O + 2 NAD+ + UDP-N-acetyl-D-mannosamine => 3 H+ + 2 NADH + UDP-N-acetyl-D-mannosaminouronate  (cytosol)
   Genes: WYG_RS07965

13. UDP-N-Acetylglucosamine 4-Epimerase, EC 5.1.3.7
   UDP-N-acetyl-alpha-D-glucosamine(2-) <=> UDP-N-acetyl-D-galactosamine(2-)  (cytosol)
   Genes: WYG_RS21780 or (WYG_RS21780 or WYG_RS15755 or WYG_RS01580)

14. UDP-N-acetylglucosamine acyltransferase, EC 2.3.1.129
   (R)-3-Hydroxytetradecanoyl-[acyl-carrier protein] + UDP-N-acetyl-alpha-D-glucosamine(2-) <=> acyl carrier protein + UDP-3-O-(3-hydroxytetradecanoyl)-N-acetylglucosamine  (cytosol)
   Genes: WYG_RS13920

15. UDP-N-acetylglucosamine 1-carboxyvinyltransferase (EC 2.5.1.7)
   Phosphoenolpyruvate + UDP-N-acetyl-alpha-D-glucosamine(2-) <=> phosphate + UDP-N-acetyl-3-O-(1-carboxyvinyl)-D-glucosamine  (cytosol)
   Genes: WYG_RS19205

Genes: WYG_RS19060, WYG_RS22185, WYG_RS09925, WYG_RS19070, WYG_RS22180, WYG_RS05690, WYG_RS07965, WYG_RS07970, WYG_RS21780, WYG_RS15755, WYG_RS01580, WYG_RS13920, WYG_RS19205, WYG_RS05695

Subsystem: Aminosugar metabolism